One subsystem of AGORA2 Salmonella enterica subsp enterica serovar Enteritidis str CHS44, a genome-scale metabolic model of Salmonella enterica subsp enterica serovar Enteritidis str CHS44, version 2.01: 21 reactions and 39 genes.

reaction | equation | compartment | EC | gene rule | PMID
Aminoacetone:Oxygen Oxidoreductase (Deaminating) (Flavin-Containing) | ammonioacetone + H2O + O2 → Hydrogen peroxide + methylglyoxal + Ammonium | cytosol | 1.4.3.21, 1.4.3.4, 1.4.3.6 | WP_001094307.1 | -
aspartate kinase, irreversible | L-aspartate + ATP → 4-Phospho-L-aspartate + ADP | cytosol | - | 702979.3.1073.peg or 702979.3.474.peg or 702979.3.928.peg | -
aspartate-semialdehyde dehydrogenase | L-Aspartate 4-semialdehyde + NADP+ + phosphate ⇌ 4-Phospho-L-aspartate + H+ + NADPH | cytosol | 1.2.1.11 | 702979.3.4255_2.peg | -
Choline sulfate sulfohydrolase | Choline sulfate + H2O → Choline + H+ + sulfate | cytosol | 3.1.6.6 | SEECHS44_RS38115 | -
choline dehydrogenase | Choline + NAD+ → betaine aldehyde + H+ + NADH | cytosol | 1.1.1.-, 1.1.1.1 | WP_000864924.1 or WP_000152558.1 or SEECHS44_RS40935 or SEECHS44_RS27265 or WP_000645184.1 or SEECHS44_RS41510 | -
homoserine dehydrogenase (NADH) | L-homoserine + NAD+ ⇌ L-Aspartate 4-semialdehyde + H+ + NADH | cytosol | 1.1.1.3 | 702979.3.1073_1.peg or 702979.3.474_1.peg | -
homoserine dehydrogenase (NADPH) | L-homoserine + NADP+ ⇌ L-Aspartate 4-semialdehyde + H+ + NADPH | cytosol | 1.1.1.3 | 702979.3.1073.peg or 702979.3.474.peg | -
homoserine kinase | ATP + L-homoserine → ADP + H+ + O-phosphonato-L-homoserine(2-) | cytosol | 2.7.1.39 | 702979.3.475_6.peg | -
Threonine Synthase | H2O + O-phosphonato-L-homoserine(2-) → phosphate + L-threonine | cytosol | 4.2.3.1 | 702979.3.476.peg | -
Threonine aldolase | L-threonine → Acetaldehyde + Glycine | cytosol | - | 702979.3.720.peg | -
glycine-cleavage complex | Glycine + H+ + Lipoylprotein → S-Aminomethyldihydrolipoylprotein + CO2 | cytosol | 1.4.4.2 | SEECHS44_RS36005 or WP_001266937.1 | -
glycine cleavage complex | S-Aminomethyldihydrolipoylprotein + 5,6,7,8-Tetrahydrofolate → Dihydrolipolprotein + 5,10-Methylenetetrahydrofolate + Ammonium | cytosol | 2.1.2.10 | (SEECHS44_RS36015 and SEECHS44_RS36010) or (WP_001028590.1 or SEECHS44_RS38515) | -
glycine-cleavage complex | Dihydrolipolprotein + NAD+ → H+ + Lipoylprotein + NADH | cytosol | 1.8.1.4 | (SEECHS44_RS36010 and SEECHS44_RS36005) or (unknown gene and SEECHS44_RS36010 and unknown gene) or WP_000972965.1 | -
Glycine Hydroxymethyltransferase, Reversible | L-serine + 5,6,7,8-Tetrahydrofolate ⇌ Glycine + H2O + 5,10-Methylenetetrahydrofolate | cytosol | 2.1.2.1 | 702979.3.1068.peg or 702979.3.4668.peg | -
glycine C-acetyltransferase irreversible | Acetyl-CoA + Glycine → L-2-amino-3-oxobutanoic acid + CoA | cytosol | - | 702979.3.4441_4.peg | -
L-threonine dehydrogenase | NAD+ + L-threonine → L-2-amino-3-oxobutanoic acid + H+ + NADH | cytosol | 1.1.1.103 | 702979.3.4440.peg | -
L-Threonine Deaminase | L-threonine → 2-Oxobutanoate + Ammonium | cytosol | 4.3.1.19 | 702979.3.277_2.peg or 702979.3.3320_3.peg | -
O-carbamoyl-L-serine ammonia-lyase (decarboxylating; pyruvate-forming) | H2O + H+ + O-Carbamoyl-L-serine ⇌ CO2 + 2 Ammonium + Pyruvate | cytosol | - | WP_000443206.1 or WP_000624273.1 or WP_000626384.1 | -
Phosphoserine Transaminase | 3-phosphonatooxypyruvate(3-) + L-glutamate → 2-Oxoglutarate + O-Phospho-L-serine | cytosol | 2.6.1.52 | 702979.3.165_2.peg | -
Phosphoserine Phosphatase (L-Serine) | H2O + O-Phospho-L-serine → phosphate + L-serine | cytosol | 3.1.3.3 | 702979.3.4060_4.peg or 702979.3.451_4.peg or 702979.3.452_4.peg | -
d_Serine deaminase | D-serine → Ammonium + Pyruvate | cytosol | 4.3.1.18 | SEECHS44_RS45615 or WP_000427986.1 | -

Subsystem: Glycine, serine, alanine, and threonine metabolism